Microbial metabolism in diverse environments - Spiroplasma platyhelix
KEGG pathway splt01120
Organism: Spiroplasma platyhelix (Prokaryotes > Bacteria > Mycoplasmatota > Spiroplasma)
Projected from a reference pathway through KEGG orthologs, so not all of it need apply to this organism.
Class: Pathway map

## Phosphate acetyltransferase-acetate kinase pathway, acetyl-CoA => acetate (module M00579, complete in this genome)
1) Acetyl-CoA <=> Acetyl phosphate. Acetyl-CoA + Orthophosphate <=> CoA + Acetyl phosphate (R00230, EC 2.3.1.8). Catalysed by phosphate acetyltransferase: pta (SPLAT_v1c02120).
2) Acetyl phosphate <=> Acetate. ATP + Acetate <=> ADP + Acetyl phosphate (R00315, EC 2.7.2.1). Catalysed by acetate kinase: ackA (SPLAT_v1c02140).

## Reductive pentose phosphate cycle (Calvin cycle) (module M00165, partly present)
1) CO2 + D-Ribulose 1,5-bisphosphate <=> 3-Phospho-D-glycerate. Reaction R00024. No gene is listed for this step.
2) 3-Phospho-D-glycerate <=> 3-Phospho-D-glyceroyl phosphate. ATP + 3-Phospho-D-glycerate <=> ADP + 3-Phospho-D-glyceroyl phosphate (R01512, EC 2.7.2.3). Catalysed by phosphoglycerate kinase: pgk (SPLAT_v1c05680).
3) 3-Phospho-D-glyceroyl phosphate <=> D-Glyceraldehyde 3-phosphate. D-Glyceraldehyde 3-phosphate + Orthophosphate + NAD+ <=> 3-Phospho-D-glyceroyl phosphate + NADH + H+ (R01061, EC 1.2.1.12). Catalysed by glyceraldehyde 3-phosphate dehydrogenase (phosphorylating): gap (SPLAT_v1c05670).
4) D-Glyceraldehyde 3-phosphate <=> Glycerone phosphate (R01015, EC 5.3.1.1). Catalysed by triosephosphate isomerase (TIM): tpiA (SPLAT_v1c01630).
5) D-Glyceraldehyde 3-phosphate + Glycerone phosphate <=> D-Fructose 1,6-bisphosphate. D-Fructose 1,6-bisphosphate <=> Glycerone phosphate + D-Glyceraldehyde 3-phosphate (R01068, EC 4.1.2.13). Catalysed by fructose-bisphosphate aldolase, class II: fbaA (SPLAT_v1c00780).
6) D-Fructose 1,6-bisphosphate <=> D-Fructose 6-phosphate. D-Fructose 1,6-bisphosphate + H2O <=> D-Fructose 6-phosphate + Orthophosphate (R00762, EC 3.1.3.11). Catalysed by fructose-1,6-bisphosphatase II: glpX (SPLAT_v1c03350).
7) D-Fructose 6-phosphate + D-Glyceraldehyde 3-phosphate <=> D-Erythrose 4-phosphate + D-Xylulose 5-phosphate (R01067, EC 2.2.1.1). Catalysed by transketolase: tkt (SPLAT_v1c05120).
8) D-Erythrose 4-phosphate + Glycerone phosphate <=> Sedoheptulose 1,7-bisphosphate. Sedoheptulose 1,7-bisphosphate <=> Glycerone phosphate + D-Erythrose 4-phosphate (R01829, EC 4.1.2.13). Catalysed by fructose-bisphosphate aldolase, class II: fbaA.
9) From the product of step 7: D-Erythrose 4-phosphate + D-Fructose 6-phosphate <=> Sedoheptulose 7-phosphate + D-Glyceraldehyde 3-phosphate. Reaction R08575. No gene is listed for this step.
10) From the product of step 8: Sedoheptulose 1,7-bisphosphate <=> Sedoheptulose 7-phosphate. Reaction R01845. No gene is listed for this step.
11) Sedoheptulose 7-phosphate + D-Glyceraldehyde 3-phosphate <=> D-Ribose 5-phosphate + D-Xylulose 5-phosphate (R01641, EC 2.2.1.1). Catalysed by transketolase: tkt.
12) D-Ribose 5-phosphate <=> D-Ribulose 5-phosphate (R01056, EC 5.3.1.6). Catalysed by ribose 5-phosphate isomerase B: rpiB (SPLAT_v1c00820).
13) From the product of step 11: D-Xylulose 5-phosphate <=> D-Ribulose 5-phosphate. D-Ribulose 5-phosphate <=> D-Xylulose 5-phosphate (R01529, EC 5.1.3.1). Catalysed by ribulose-phosphate 3-epimerase: rpe (SPLAT_v1c03940).
14) D-Ribulose 5-phosphate <=> D-Ribulose 1,5-bisphosphate. Reaction R01523. No gene is listed for this step.

## Pentose phosphate pathway (Pentose phosphate cycle) (module M00004, partly present)
1) beta-D-Glucose 6-phosphate <=> D-Glucono-1,5-lactone 6-phosphate. Reaction R02736 or R10907. No gene is listed for this step.
2) D-Glucono-1,5-lactone 6-phosphate <=> 6-Phospho-D-gluconate. Reaction R02035. No gene is listed for this step.
3) 6-Phospho-D-gluconate <=> D-Ribulose 5-phosphate. Reaction R01528 or R10221. No gene is listed for this step.
4) D-Ribulose 5-phosphate <=> D-Xylulose 5-phosphate. Reaction R01529 (rpe), as in step 13 of module M00165.
5) From the product of step 3: D-Ribulose 5-phosphate <=> D-Ribose 5-phosphate. Reaction R01056 (rpiB), as in step 12 of module M00165.
6) D-Ribose 5-phosphate + D-Xylulose 5-phosphate <=> Sedoheptulose 7-phosphate + D-Glyceraldehyde 3-phosphate. Reaction R01641 (tkt), as in step 11 of module M00165.
7) Sedoheptulose 7-phosphate + D-Glyceraldehyde 3-phosphate <=> D-Erythrose 4-phosphate + D-Fructose 6-phosphate. Reaction R08575. No gene is listed for this step.
8) D-Erythrose 4-phosphate + D-Xylulose 5-phosphate <=> D-Fructose 6-phosphate + D-Glyceraldehyde 3-phosphate. Reaction R01067 (tkt), as in step 7 of module M00165.
9) D-Fructose 6-phosphate <=> alpha-D-Glucose 6-phosphate. alpha-D-Glucose 6-phosphate <=> D-Fructose 6-phosphate (R13199, EC 5.3.1.9). Catalysed by glucose-6-phosphate isomerase: pgi (SPLAT_v1c05420).
10) alpha-D-Glucose 6-phosphate <=> beta-D-Glucose 6-phosphate (R02739, EC 5.3.1.9). Catalysed by glucose-6-phosphate isomerase: pgi.

## Further reactions
- Glycine <=> L-Serine. 5,10-Methylenetetrahydrofolate + Glycine + H2O <=> Tetrahydrofolate + L-Serine (R00945, EC 2.1.2.1). Catalysed by glycine hydroxymethyltransferase: glyA (SPLAT_v1c00830).
- 2-Phospho-D-glycerate <=> Phosphoenolpyruvate. 2-Phospho-D-glycerate <=> Phosphoenolpyruvate + H2O (R00658, EC 4.2.1.11). Catalysed by enolase 1/2/3: eno (SPLAT_v1c01660).
- 10-Formyltetrahydrofolate <=> 5,10-Methenyltetrahydrofolate. 5,10-Methenyltetrahydrofolate + H2O <=> 10-Formyltetrahydrofolate + H+ (R01655, EC 3.5.4.9). Catalysed by methylenetetrahydrofolate dehydrogenase (NADP+) / methenyltetrahydrofolate cyclohydrolase: folD (SPLAT_v1c03390).
- 5,10-Methenyltetrahydrofolate <=> 5,10-Methylenetetrahydrofolate. 5,10-Methylenetetrahydrofolate + NADP+ <=> 5,10-Methenyltetrahydrofolate + NADPH (R01220, EC 1.5.1.5). Catalysed by methylenetetrahydrofolate dehydrogenase (NADP+) / methenyltetrahydrofolate cyclohydrolase: folD.
- D-Fructose 6-phosphate <=> D-Fructose 1,6-bisphosphate. ATP + D-Fructose 6-phosphate <=> ADP + D-Fructose 1,6-bisphosphate (R00756, EC 2.7.1.11). Catalysed by 6-phosphofructokinase 1: pfkA (SPLAT_v1c01670).
- Pyruvate <=> Phosphoenolpyruvate. ATP + Pyruvate <=> ADP + Phosphoenolpyruvate (R00200, EC 2.7.1.40). Catalysed by pyruvate kinase: pyk (SPLAT_v1c01710).
- Pyruvate <=> Acetyl-CoA. Pyruvate + CoA + NAD+ <=> Acetyl-CoA + CO2 + NADH + H+ (R00209, EC 1.2.1.104). Catalysed by pyruvate dehydrogenase E1 component subunit alpha: pdhA (SPLAT_v1c04840); pyruvate dehydrogenase E1 component subunit beta: pdhB (SPLAT_v1c04830); dihydrolipoyl dehydrogenase: pdhD (SPLAT_v1c02130); pyruvate dehydrogenase E2 component (dihydrolipoyllysine-residue acetyltransferase): pdhC (SPLAT_v1c04820).
- 2-Oxoglutarate <=> Succinyl-CoA. 2-Oxoglutarate + CoA + NAD+ <=> Succinyl-CoA + CO2 + NADH + H+ (R08549, EC 1.2.1.105). Catalysed by dihydrolipoyl dehydrogenase: pdhD.
- D-Glyceraldehyde 3-phosphate <=> 3-Phospho-D-glycerate. D-Glyceraldehyde 3-phosphate + NADP+ + H2O <=> 3-Phospho-D-glycerate + NADPH + H+ (R01058, EC 1.2.1.9). Catalysed by glyceraldehyde-3-phosphate dehydrogenase (NADP+): gapN (SPLAT_v1c02070).
- D-Ribose 5-phosphate <=> 5-Phospho-alpha-D-ribose 1-diphosphate. ATP + D-Ribose 5-phosphate <=> AMP + 5-Phospho-alpha-D-ribose 1-diphosphate (R01049, EC 2.7.6.1). Catalysed by ribose-phosphate pyrophosphokinase: prs (SPLAT_v1c06670).
- L-Serine <=> 5,10-Methylenetetrahydromethanopterin. L-Serine + 5,6,7,8-Tetrahydromethanopterin <=> 5,10-Methylenetetrahydromethanopterin + Glycine + H2O (R09099, EC 2.1.2.1). Catalysed by glycine hydroxymethyltransferase: glyA.
- 2-Phospho-D-glycerate <=> 3-Phospho-D-glycerate (R01518, EC 5.4.2.12). Catalysed by 2,3-bisphosphoglycerate-independent phosphoglycerate mutase: pgm (SPLAT_v1c01650).
- alpha-D-Glucose 6-phosphate <=> beta-D-Fructose 6-phosphate (R02740, EC 5.3.1.9). Catalysed by glucose-6-phosphate isomerase: pgi.
- 3'-Phosphoadenylyl sulfate <=> Adenylyl sulfate. 3'-Phosphoadenylyl sulfate + H2O <=> Adenylyl sulfate + Orthophosphate (R00508, EC 3.1.3.7). Catalysed by bifunctional oligoribonuclease and PAP phosphatase NrnA: nrnA (SPLAT_v1c00320).
- Carbamoyl phosphate <=> Ammonia + CO2. ATP + Ammonia + HCO3- <=> ADP + Carbamoyl phosphate + H2O (R00150, EC 2.7.2.2). Catalysed by carbamate kinase: arcC (SPLAT_v1c04090).
- D-Fructose 1-phosphate <=> Glycerone phosphate. D-Fructose 1-phosphate <=> Glycerone phosphate + D-Glyceraldehyde (R02568, EC 4.1.2.13). Catalysed by fructose-bisphosphate aldolase, class II: fbaA.
- D-Glucose 1-phosphate <=> alpha-D-Glucose 6-phosphate (R00959, EC 5.4.2.2). Catalysed by phosphoglucomutase: manB (SPLAT_v1c05520); phosphomannomutase / phosphoglucomutase: SPLAT_v1c04980.
- (S)-Lactate <=> Pyruvate. (S)-Lactate + NAD+ <=> Pyruvate + NADH + H+ (R00703, EC 1.1.1.27). Catalysed by L-lactate dehydrogenase: ldh (SPLAT_v1c04470).
- D-Fructose <=> D-Fructose 1-phosphate. Protein N(pi)-phospho-L-histidine + D-Fructose <=> Protein histidine + D-Fructose 1-phosphate (R03232, EC 2.7.1.202). Catalysed by fructose PTS system EIIBC or EIIC component: fruA (SPLAT_v1c00890).
- D-Allose 6-phosphate <=> D-Allulose 6-phosphate (R09030, EC 5.3.1.6). Catalysed by ribose 5-phosphate isomerase B: rpiB.

## Modules complete in this genome
- Phosphate acetyltransferase-acetate kinase pathway, acetyl-CoA => acetate (M00579)
